Nicotinate and nicotinamide metabolism - Microbacterium sp. che218
KEGG pathway micm00760
Organism: Microbacterium sp. che218 (Prokaryotes > Bacteria > Actinomycetota > Microbacterium)
Derived from the reference map by orthology, which does not show that the pathway is active here.
Only part of this genome's gene assignments is listed here.
Class: Metabolism > Metabolism of cofactors and vitamins

## NAD biosynthesis, aspartate => quinolinate => NAD (module M00115, partly present)
Step 1: L-Aspartate => Iminoaspartate. L-Aspartate + Oxygen <=> Iminoaspartate + Hydrogen peroxide (R00481, EC 1.4.3.16). Catalysed by L-aspartate oxidase: nadB (CHE218_00700).
Step 2: Iminoaspartate => Quinolinate. Quinolinate + 2 H2O + Orthophosphate <=> Iminoaspartate + Glycerone phosphate (R04292, EC 2.5.1.72). Catalysed by quinolinate synthase: nadA (CHE218_00710).
Step 3: Quinolinate => Nicotinate D-ribonucleotide. Nicotinate D-ribonucleotide + Diphosphate + CO2 <=> Quinolinate + 5-Phospho-alpha-D-ribose 1-diphosphate (R03348, EC 2.4.2.19). Catalysed by nicotinate-nucleotide pyrophosphorylase (carboxylating): nadC (CHE218_00690).
Step 4: Nicotinate D-ribonucleotide <=> Deamino-NAD+. ATP + Nicotinate D-ribonucleotide <=> Diphosphate + Deamino-NAD+ (R03005, EC 2.7.7.18). Catalysed by nicotinate-nucleotide adenylyltransferase: nadD (CHE218_03990).
Step 5: Deamino-NAD+ => NAD+. Reaction R00189 or R00257.

## Further reactions
  Nicotinamide D-ribonucleotide <=> NAD+. ATP + Nicotinamide D-ribonucleotide <=> Diphosphate + NAD+ (R00137, EC 2.7.7.18). Catalysed by nicotinate-nucleotide adenylyltransferase: nadD.
